Transport, mitochondrial membrane in Yarrowia lipolytica
Subsystem of Genome-scale model of Yarrowia lipolytica W29 (yhong075-sketch/iyali26_gem), a genome-scale metabolic model of Yarrowia lipolytica. It holds 9 reactions.

reaction | equation | compartment | EC | gene rule | PMID
H2O transport, cytoplasm-mitochondrial membrane | H2O [cytoplasm] <-> H2O [mitochondrial membrane] | several | - | - | -
carbon dioxide transport, cytoplasm-mitochondrial membrane | CO2 [cytoplasm] <-> CO2 [mitochondrial membrane] | several | - | - | -
palmitoleoyl-CoA transport, cytoplasm-mitochondrial membrane | palmitoleoyl-CoA [cytoplasm] <-> palmitoleoyl-CoA [mitochondrial membrane] | several | - | - | -
oleoyl-CoA transport, cytoplasm-mitochondrial membrane | oleoyl-CoA [cytoplasm] <-> oleoyl-CoA [mitochondrial membrane] | several | - | - | -
palmitate transport, mitochondrial membrane-cytoplasm | palmitate [mitochondrial membrane] <-> palmitate [cytoplasm] | several | - | - | -
stearate transport, mitochondrial membrane-cytoplasm | stearate [mitochondrial membrane] <-> stearate [cytoplasm] | several | - | - | -
coenzyme A transport, mitochondrial membrane-cytoplasm | CoA [mitochondrial membrane] <-> CoA [cytoplasm] | several | - | - | -
diglyceride transport, mitochondrial membrane-cytoplasm | diglyceride [mitochondrial membrane] <-> diglyceride [cytoplasm] | several | - | - | -
linoleoyl-CoA transport, cytoplasm-mitochondrial membrane | linoleoyl-CoA [cytoplasm] <-> linoleoyl-CoA [mitochondrial membrane] | several | - | - | -